Penicillium chrysogenum genome-scale model (SysBioChalmers/RAVEN): Amino sugar and nucleotide sugar metabolism
Organism: Penicillium chrysogenum
19 reactions.

1. UTP:N-acetyl-alpha-D-glucosamine-1-phosphate uridylyltransferase (r0315), EC 2.7.7.23
   N-acetyl-D-glucosamine 1-phosphate + UTP <-> diphosphate + UDP-N-acetyl-D-glucosamine  (cytosol)

2. UDP-N-acetyl-D-glucosamine:chitin-4-beta-N-acetylglucosaminyl-transferase (r0325), EC 2.4.1.16
   UDP-N-acetyl-D-glucosamine -> chitin + UDP  (cytosol)

3. chitinase (r0318), EC 3.2.1.14
   2 chitin + H2O -> chitobiose  (cytosol)

4. chitobiose N-acetylglucosaminohydrolase (r0316), EC 3.2.1.52
   chitobiose + H2O -> 2 N-acetyl-D-glucosamine  (cytosol)

5. N-acetyl-D-glucosamine amidohydrolase (r0330), EC 3.5.1.33
   H2O + N-acetyl-D-glucosamine -> acetate + D-glucosamine  (cytosol)

6. ATP:D-glucosamine 6-phosphotransferase (r0324), EC 2.7.1.1
   ATP + D-glucosamine -> ADP + D-glucosamine 6-phosphate  (cytosol)

7. D-glucosamine-6-phosphate aminohydrolase (ketol isomerizing) (r0323), EC 3.5.99.6
   D-glucosamine 6-phosphate + H2O -> beta-D-fructofuranose 6-phosphate + NH3  (cytosol)

8. acetyl-CoA:D-glucosamine-6-phosphate N-acetyltransferase (r0331), EC 2.3.1.4
   acetyl-CoA + D-glucosamine 6-phosphate <-> coenzyme A + N-acetyl-D-glucosamine 6-phosphate  (cytosol)

9. N-acetyl-D-glucosamine-6-phosphate amidohydrolase (r0322), EC 3.5.1.25
   H2O + N-acetyl-D-glucosamine 6-phosphate -> acetate + D-glucosamine 6-phosphate  (cytosol)

10. N-acetyl-D-glucosamine 1-phosphate 1,6-phosphomutase (r0329), EC 5.4.2.3
   N-acetyl-D-glucosamine 1-phosphate <-> N-acetyl-D-glucosamine 6-phosphate  (cytosol)

11. ATP:N-acetyl-D-glucosamine 6-phosphotransferase (r0333), EC 2.7.1.59
   ATP + N-acetyl-D-glucosamine -> ADP + N-acetyl-D-glucosamine 6-phosphate  (cytosol)

12. [1,4-(N-Acetyl-beta-D-glucosaminyl)]n glycanohydrolase (r0320), EC 3.2.1.14
   chitin + H2O -> N-acetyl-D-glucosamine  (cytosol)

13. chitin amidohydrolase (r0327), EC 3.5.1.41
   chitin + H2O -> acetate + chitosan  (cytosol)

14. chitinase (r0319), EC 3.2.1.14
   2 chitin + H2O -> chitobiose  (extracellular)

15. chitobiose N-acetylglucosaminohydrolase (r0317), EC 3.2.1.52
   chitobiose + H2O -> 2 N-acetyl-D-glucosamine  (extracellular)

16. [1,4-(N-Acetyl-beta-D-glucosaminyl)]n glycanohydrolase (r0321), EC 3.2.1.14
   chitin + H2O -> N-acetyl-D-glucosamine  (extracellular)

17. chitin amidohydrolase (r0326), EC 3.5.1.41
   chitin + H2O -> acetate + chitosan  (extracellular)

18. chitosan N-acetylglucosaminohydrolase (r0332), EC 3.2.1.132
   chitosan + H2O -> D-glucosamine  (extracellular)

19. alpha-L-arabinan arabinofuranohydrolase (r0328), EC 3.2.1.55
   alpha-L-arabinan + H2O -> L-arabinose  (extracellular)